output_orthofinder_from_LF82 (PaulineGHG/aucomana): pyrimidine deoxyribonucleotides de novo biosynthesis III
Organism: an organism or community that the file does not name
7 reactions and 7 genes.

1. ribonucleoside-diphosphate reductase 2
   CDP + a reduced thioredoxin => dCDP + an oxidized thioredoxin + H2O  (cytosol)
   Genes: (UTI89_C3035) or (UTI89_C3036) or (UTI89_C2515) or (UTI89_C2516)

2. Nucleoside diphosphate kinase
   dCDP + ATP => dCTP + ADP  (cytosol)
   Genes: UTI89_C2840

3. Thymidylate kinase
   ATP + dTMP => ADP + dTDP  (cytosol)
   Genes: UTI89_C1225

4. Nucleoside diphosphate kinase
   dTDP + ATP => dTTP + ADP  (cytosol)
   Genes: UTI89_C2840

5. ribonucleoside-diphosphate reductase 2
   UDP + a reduced thioredoxin => dUDP + an oxidized thioredoxin + H2O  (cytosol)
   Genes: (UTI89_C2515) or (UTI89_C3036) or (UTI89_C3035) or (UTI89_C2516)

6. Nucleoside diphosphate kinase
   dUDP + ATP => dUTP + ADP  (cytosol)
   Genes: UTI89_C2840

7. Deoxyuridine 5'-triphosphate nucleotidohydrolase
   dUTP + H2O => H+ + dUMP + diphosphate  (cytosol)
   Genes: UTI89_C4184